Cardiolipin Biosynthesis CL(18:1(9Z)/22:5(4Z,7Z,10Z,13Z,16Z)/22:6(4Z,7Z,10Z,13Z,16Z,19Z)/18:0) (SMP0655058)

Organism: Rattus norvegicus
Category: Metabolite Pathway / Metabolic

Description
Cardiolipin (CL) is an important component of the inner mitochondrial membrane where it constitutes about 20% of the total lipid composition. It is essential for the optimal function of numerous enzymes that are involved in mitochondrial energy metabolism (Wikipedia). Cardiolipin biosynthesis occurs mainly in the mitochondria, but there also exists an alternative synthesis route for CDP-diacylglycerol that takes place in the endoplasmic reticulum. This second route may supplement this pathway. All membrane-localized enzymes are coloured dark green in the image. First, dihydroxyacetone phosphate (or glycerone phosphate) from glycolysis is used by the cytosolic enzyme glycerol-3-phosphate dehydrogenase [NAD(+)] to synthesize sn-glycerol 3-phosphate. Second, the mitochondrial outer membrane enzyme glycerol-3-phosphate acyltransferase esterifies an acyl-group to the sn-1 position of sn-glycerol 3-phosphate to form 1-acyl-sn-glycerol 3-phosphate (lysophosphatidic acid or LPA). Third, the enzyme 1-acyl-sn-glycerol-3-phosphate acyltransferase converts LPA into phosphatidic acid (PA or 1,2-diacyl-sn-glycerol 3-phosphate) by esterifying an acyl-group to the sn-2 position of the glycerol backbone. PA is then transferred to the inner mitochondrial membrane to continue cardiolipin synthesis. Fourth, magnesium-dependent phosphatidate cytidylyltransferase catalyzes the conversion of PA into CDP-diacylglycerol. Fifth, CDP-diacylglycerol--glycerol-3-phosphate 3-phosphatidyltransferase synthesizes phosphatidylglycerophosphate (PGP). Sixth, phosphatidylglycerophosphatase and protein-tyrosine phosphatase dephosphorylates PGP to form phosphatidylglycerol (PG). Last, cardiolipin synthase catalyzes the synthesis of cardiolipin by transferring a phosphatidyl group from a second CDP-diacylglycerol to PG. It requires a divalent metal cation cofactor.

References
PMID 15057822, PMID 22673903, PMID 15489334, PMID 15632090